One subsystem of AGORA2 Acinetobacter baumannii AC12, a genome-scale metabolic model of Acinetobacter baumannii AC12, version 2.01: 18 reactions and 6 genes.

1. Hydrolysis of L-alanyl-L-aspartate, EC 3.4.11.23
   L-alanyl-L-aspartate + H2O <=> L-alanine + L-aspartate  (cytosol)
   Genes: (Acinetobacter_baumannii_AC12__.RAST.CDS.849 or Acinetobacter_baumannii_AC12__.RAST.CDS.921) or Acinetobacter_baumannii_AC12__.RAST.CDS.2097 or (Acinetobacter_baumannii_AC12__.RAST.CDS.3210 or Acinetobacter_baumannii_AC12__.RAST.CDS.3279) or Acinetobacter_baumannii_AC12__.RAST.CDS.795

2. Hydrolysis of L-alanyl-L-glutamine, EC 3.4.11.23
   L-alanyl-L-glutamine + H2O <=> L-alanine + L-glutamine  (cytosol)
   Genes: (Acinetobacter_baumannii_AC12__.RAST.CDS.921 or Acinetobacter_baumannii_AC12__.RAST.CDS.849) or Acinetobacter_baumannii_AC12__.RAST.CDS.2097 or (Acinetobacter_baumannii_AC12__.RAST.CDS.3210 or Acinetobacter_baumannii_AC12__.RAST.CDS.3279) or Acinetobacter_baumannii_AC12__.RAST.CDS.795

3. Hydrolysis of L-alanyl-L-glutamate, EC 3.4.11.23
   L-alanyl-L-glutamate + H2O <=> L-alanine + L-glutamate  (cytosol)
   Genes: (Acinetobacter_baumannii_AC12__.RAST.CDS.849 or Acinetobacter_baumannii_AC12__.RAST.CDS.921) or Acinetobacter_baumannii_AC12__.RAST.CDS.2097 or (Acinetobacter_baumannii_AC12__.RAST.CDS.3210 or Acinetobacter_baumannii_AC12__.RAST.CDS.3279) or Acinetobacter_baumannii_AC12__.RAST.CDS.795

4. Hydrolysis of L-alanylglycine, EC 3.4.11.23
   L-alanylglycine + H2O <=> L-alanine + Glycine  (cytosol)
   Genes: (Acinetobacter_baumannii_AC12__.RAST.CDS.921 or Acinetobacter_baumannii_AC12__.RAST.CDS.849) or Acinetobacter_baumannii_AC12__.RAST.CDS.2097 or (Acinetobacter_baumannii_AC12__.RAST.CDS.3210 or Acinetobacter_baumannii_AC12__.RAST.CDS.3279) or Acinetobacter_baumannii_AC12__.RAST.CDS.795

5. Hydrolysis of L-alanyl-L-histidine, EC 3.4.11.23
   L-alanyl-L-histidine + H2O <=> L-alanine + L-histidine  (cytosol)
   Genes: (Acinetobacter_baumannii_AC12__.RAST.CDS.849 or Acinetobacter_baumannii_AC12__.RAST.CDS.921) or Acinetobacter_baumannii_AC12__.RAST.CDS.2097 or (Acinetobacter_baumannii_AC12__.RAST.CDS.3279 or Acinetobacter_baumannii_AC12__.RAST.CDS.3210) or Acinetobacter_baumannii_AC12__.RAST.CDS.795

6. Hydrolysis of L-alanyl-L-leucine, EC 3.4.11.23
   L-alanyl-L-leucine + H2O <=> L-alanine + L-leucine  (cytosol)
   Genes: (Acinetobacter_baumannii_AC12__.RAST.CDS.921 or Acinetobacter_baumannii_AC12__.RAST.CDS.849) or Acinetobacter_baumannii_AC12__.RAST.CDS.2097 or (Acinetobacter_baumannii_AC12__.RAST.CDS.3210 or Acinetobacter_baumannii_AC12__.RAST.CDS.3279) or Acinetobacter_baumannii_AC12__.RAST.CDS.795

7. Hydrolysis of L-alanyl-L-threonine, EC 3.4.11.23
   L-alanyl-L-threonine + H2O <=> L-alanine + L-threonine  (cytosol)
   Genes: (Acinetobacter_baumannii_AC12__.RAST.CDS.921 or Acinetobacter_baumannii_AC12__.RAST.CDS.849) or Acinetobacter_baumannii_AC12__.RAST.CDS.2097 or (Acinetobacter_baumannii_AC12__.RAST.CDS.3279 or Acinetobacter_baumannii_AC12__.RAST.CDS.3210) or Acinetobacter_baumannii_AC12__.RAST.CDS.795

8. Hydrolysis of L-methionyl-L-alanine, EC 3.4.11.23
   H2O + L-methionyl-L-alanine <=> L-alanine + L-methionine  (cytosol)
   Genes: (Acinetobacter_baumannii_AC12__.RAST.CDS.921 or Acinetobacter_baumannii_AC12__.RAST.CDS.849) or Acinetobacter_baumannii_AC12__.RAST.CDS.2097 or (Acinetobacter_baumannii_AC12__.RAST.CDS.3210 or Acinetobacter_baumannii_AC12__.RAST.CDS.3279) or Acinetobacter_baumannii_AC12__.RAST.CDS.795

9. Hydrolysis of Glycyl-L-methionine, EC 3.4.11.23
   Glycyl-L-methionine + H2O <=> Glycine + L-methionine  (cytosol)
   Genes: (Acinetobacter_baumannii_AC12__.RAST.CDS.849 or Acinetobacter_baumannii_AC12__.RAST.CDS.921) or Acinetobacter_baumannii_AC12__.RAST.CDS.2097 or (Acinetobacter_baumannii_AC12__.RAST.CDS.3210 or Acinetobacter_baumannii_AC12__.RAST.CDS.3279) or Acinetobacter_baumannii_AC12__.RAST.CDS.795

10. Hydrolysis of Glycyl-L-asparagine, EC 3.4.11.23
   Glycyl-L-asparagine + H2O <=> L-asparagine + Glycine  (cytosol)
   Genes: (Acinetobacter_baumannii_AC12__.RAST.CDS.849 or Acinetobacter_baumannii_AC12__.RAST.CDS.921) or Acinetobacter_baumannii_AC12__.RAST.CDS.2097 or (Acinetobacter_baumannii_AC12__.RAST.CDS.3210 or Acinetobacter_baumannii_AC12__.RAST.CDS.3279) or Acinetobacter_baumannii_AC12__.RAST.CDS.795

11. Hydrolysis of Glycyl-L-aspartate, EC 3.4.11.23
   Glycyl-L-aspartate + H2O <=> L-aspartate + Glycine  (cytosol)
   Genes: (Acinetobacter_baumannii_AC12__.RAST.CDS.849 or Acinetobacter_baumannii_AC12__.RAST.CDS.921) or Acinetobacter_baumannii_AC12__.RAST.CDS.2097 or (Acinetobacter_baumannii_AC12__.RAST.CDS.3210 or Acinetobacter_baumannii_AC12__.RAST.CDS.3279) or Acinetobacter_baumannii_AC12__.RAST.CDS.795

12. Hydrolysis of Glycyl-L-glutamine, EC 3.4.11.23
   Glycyl-L-glutamine + H2O <=> L-glutamine + Glycine  (cytosol)
   Genes: (Acinetobacter_baumannii_AC12__.RAST.CDS.921 or Acinetobacter_baumannii_AC12__.RAST.CDS.849) or Acinetobacter_baumannii_AC12__.RAST.CDS.2097 or (Acinetobacter_baumannii_AC12__.RAST.CDS.3279 or Acinetobacter_baumannii_AC12__.RAST.CDS.3210) or Acinetobacter_baumannii_AC12__.RAST.CDS.795

13. Hydrolysis of Glycyl-L-glutamate, EC 3.4.11.23
   Glycyl-L-glutamate + H2O <=> L-glutamate + Glycine  (cytosol)
   Genes: (Acinetobacter_baumannii_AC12__.RAST.CDS.849 or Acinetobacter_baumannii_AC12__.RAST.CDS.921) or Acinetobacter_baumannii_AC12__.RAST.CDS.2097 or (Acinetobacter_baumannii_AC12__.RAST.CDS.3210 or Acinetobacter_baumannii_AC12__.RAST.CDS.3279) or Acinetobacter_baumannii_AC12__.RAST.CDS.795

14. Hydrolysis of Glycylleucine, EC 3.4.11.2
   Glycylleucine + H2O <=> Glycine + L-leucine  (cytosol)
   Genes: (Acinetobacter_baumannii_AC12__.RAST.CDS.921 or Acinetobacter_baumannii_AC12__.RAST.CDS.849) or Acinetobacter_baumannii_AC12__.RAST.CDS.2097 or (Acinetobacter_baumannii_AC12__.RAST.CDS.3279 or Acinetobacter_baumannii_AC12__.RAST.CDS.3210) or Acinetobacter_baumannii_AC12__.RAST.CDS.795

15. Hydrolysis of Glycylphenylalanine, EC 3.4.11.2
   Glycylphenylalanine + H2O <=> Glycine + L-phenylalanine  (cytosol)
   Genes: (Acinetobacter_baumannii_AC12__.RAST.CDS.921 or Acinetobacter_baumannii_AC12__.RAST.CDS.849) or Acinetobacter_baumannii_AC12__.RAST.CDS.2097 or (Acinetobacter_baumannii_AC12__.RAST.CDS.3210 or Acinetobacter_baumannii_AC12__.RAST.CDS.3279) or Acinetobacter_baumannii_AC12__.RAST.CDS.795

16. Hydrolysis of Prolylglycine, EC 3.4.13.18
   Glycylproline + H2O <=> Glycine + L-proline  (cytosol)
   Genes: (Acinetobacter_baumannii_AC12__.RAST.CDS.849 or Acinetobacter_baumannii_AC12__.RAST.CDS.921) or Acinetobacter_baumannii_AC12__.RAST.CDS.2097 or (Acinetobacter_baumannii_AC12__.RAST.CDS.3210 or Acinetobacter_baumannii_AC12__.RAST.CDS.3279) or Acinetobacter_baumannii_AC12__.RAST.CDS.795

17. Hydrolysis of Glycyl-L-tyrosine, EC 3.4.11.23
   Glycyl-L-tyrosine + H2O <=> Glycine + L-tyrosine  (cytosol)
   Genes: (Acinetobacter_baumannii_AC12__.RAST.CDS.849 or Acinetobacter_baumannii_AC12__.RAST.CDS.921) or Acinetobacter_baumannii_AC12__.RAST.CDS.2097 or (Acinetobacter_baumannii_AC12__.RAST.CDS.3210 or Acinetobacter_baumannii_AC12__.RAST.CDS.3279) or Acinetobacter_baumannii_AC12__.RAST.CDS.795

18. Gly-Cys aminopeptidase
   Gly-Cys + H2O => L-cysteine + Glycine  (cytosol)
   Genes: (Acinetobacter_baumannii_AC12__.RAST.CDS.921 or Acinetobacter_baumannii_AC12__.RAST.CDS.849) or Acinetobacter_baumannii_AC12__.RAST.CDS.2097 or (Acinetobacter_baumannii_AC12__.RAST.CDS.3210 or Acinetobacter_baumannii_AC12__.RAST.CDS.3279) or Acinetobacter_baumannii_AC12__.RAST.CDS.795

Subsystem: Peptide metabolism